A KEGG organism pathway
Organism: Candidatus Planktophila limnetica (Prokaryotes > Bacteria > Actinomycetota > Planktophila) (part 2 of 2)
Projected from a reference pathway through KEGG orthologs, so not all of it need apply to this organism.

## Further reactions
* D-Mannose 1-phosphate <=> GDP-mannose. GTP + D-Mannose 1-phosphate <=> Diphosphate + GDP-mannose (R00885, EC 2.7.7.13). Catalysed by mannose-1-phosphate guanylyltransferase: PHILAsVB114_01840.
* Anthraniloyl-CoA <=> 2-Methylquinolin-4-ol. Anthraniloyl-CoA + 2 Malonyl-CoA <=> 2-Methylquinolin-4-ol + 3 CO2 + 3 CoA (R12049, EC 2.3.1.-). Catalysed by acyl carrier protein: PHILAsVB114_05230.
* Indoleglycerol phosphate <=> Indole. Indoleglycerol phosphate <=> Indole + D-Glyceraldehyde 3-phosphate (R02340, EC 4.2.1.20). Catalysed by tryptophan synthase alpha chain: PHILAsVB114_03985; tryptophan synthase beta chain: PHILAsVB114_03990.
* L-Methionine <=> S-Adenosyl-L-methionine. Orthophosphate + Diphosphate + S-Adenosyl-L-methionine <=> ATP + L-Methionine + H2O (R00177, EC 2.5.1.6). Catalysed by S-adenosylmethionine synthetase: PHILAsVB114_03340.
* dTDP-4-oxo-6-deoxy-D-glucose <=> dTDP-4-dehydro-beta-L-rhamnose (R06514, EC 5.1.3.13). Catalysed by dTDP-4-dehydrorhamnose 3,5-epimerase: PHILAsVB114_06635.
* L-Arogenate <=> L-Phenylalanine. L-Arogenate <=> L-Phenylalanine + H2O + CO2 (R00691, EC 4.2.1.51). Catalysed by prephenate dehydratase: PHILAsVB114_00085.
* O-Acetyl-L-serine + Hydrogen sulfide <=> L-Cysteine. O-Acetyl-L-serine + Hydrogen sulfide <=> L-Cysteine + Acetate (R00897, EC 2.5.1.47). Catalysed by cysteine synthase: PHILAsVB114_05145.
* Acyl-carrier protein + Malonyl-CoA <=> Malonyl-[acyl-carrier protein]. Malonyl-CoA + Acyl-carrier protein <=> CoA + Malonyl-[acyl-carrier protein] (R01626, EC 2.3.1.39). Catalysed by [acyl-carrier-protein] S-malonyltransferase: PHILAsVB114_05220.
* Ultra-long-chain mono-unsaturated trans-2-enoyl-[acyl-carrier protein] <=> Ultra-long-chain mono-unsaturated acyl-[acyl-carrier protein]. Ultra-long-chain mono-unsaturated acyl-[acyl-carrier protein] + NAD+ <=> Ultra-long-chain mono-unsaturated trans-2-enoyl-[acyl-carrier protein] + NADH + H+ (R13269, EC 1.3.1.118). Catalysed by meromycolic acid enoyl-[acyl-carrier protein] reductase: PHILAsVB114_03750.
* Ultra-long-chain di-unsaturated trans-2-enoyl-[acyl-carrier protein] <=> Ultra-long-chain di-unsaturated acyl-[acyl-carrier protein]. Ultra-long-chain di-unsaturated acyl-[acyl-carrier protein] + NAD+ <=> Ultra-long-chain di-unsaturated trans-2-enoyl-[acyl-carrier protein] + NADH + H+ (R13273, EC 1.3.1.118). Catalysed by meromycolic acid enoyl-[acyl-carrier protein] reductase: PHILAsVB114_03750.
* Acetyl-CoA <=> Malonyl-CoA. ATP + Acetyl-CoA + HCO3- <=> ADP + Orthophosphate + Malonyl-CoA (R00742, EC 6.4.1.2). Catalysed by acetyl-CoA/propionyl-CoA/long-chain acyl-CoA carboxylase, biotin carboxylase, biotin carboxyl carrier protein: PHILAsVB114_01635; acetyl-CoA/propionyl-CoA carboxylase carboxyl transferase subunit: PHILAsVB114_05240.
* Acetaldehyde <=> Acetate. Acetaldehyde + NAD+ + H2O <=> Acetate + NADH + H+ (R00710, EC 1.2.1.3). Catalysed by aldehyde dehydrogenase (NAD+): PHILAsVB114_01615.
* Acetate <=> Acetyl-CoA. ATP + Acetate + CoA <=> AMP + Diphosphate + Acetyl-CoA (R00235, EC 6.2.1.1). Catalysed by acetyl-CoA synthetase: PHILAsVB114_00395.
* Propanoyl-CoA + Acetyl-CoA <=> 2-Methylacetoacetyl-CoA. Propanoyl-CoA + Acetyl-CoA <=> CoA + 2-Methylacetoacetyl-CoA (R00927, EC 2.3.1.16). Catalysed by acetyl-CoA acyltransferase: PHILAsVB114_02780.
* Malonyl-CoA <=> Dodecanoyl-[acyl-carrier protein]. Malonyl-CoA + Acetyl-CoA <=> Dodecanoyl-[acyl-carrier protein] (R11671). Catalysed by 3-oxoacyl-[acyl-carrier protein] reductase: PHILAsVB114_03755; [acyl-carrier-protein] S-malonyltransferase: PHILAsVB114_05220.
* L-Aspartate <=> Oxaloacetate. L-Aspartate + 2-Oxoglutarate <=> Oxaloacetate + L-Glutamate (R00355, EC 2.6.1.1). Catalysed by aspartate aminotransferase: PHILAsVB114_01130.
* Phosphoenolpyruvate + Glycerone <=> Pyruvate + Glycerone phosphate (R01012, EC 2.7.1.121). Catalysed by phosphoenolpyruvate---glycerone phosphotransferase subunit DhaK: PHILAsVB114_00150.
* Pyruvate <=> Phosphoenolpyruvate. ATP + Pyruvate <=> ADP + Phosphoenolpyruvate (R00200, EC 2.7.1.40). Catalysed by pyruvate kinase: PHILAsVB114_03950.
* Pyruvate <=> Acetyl-CoA. Pyruvate + CoA + NAD+ <=> Acetyl-CoA + CO2 + NADH + H+ (R00209, EC 1.2.1.104). Catalysed by pyruvate dehydrogenase E1 component: PHILAsVB114_05670; dihydrolipoyl dehydrogenase: PHILAsVB114_02965; pyruvate dehydrogenase E2 component (dihydrolipoyllysine-residue acetyltransferase): PHILAsVB114_02960.
* Sinapyl alcohol <=> Syringyl lignin (R03919, EC 1.11.1.21). Catalysed by catalase-peroxidase: PHILAsVB114_05290.
* Dopamine <=> 3,4-Dihydroxyphenylacetaldehyde. Dopamine + H2O + Oxygen <=> 3,4-Dihydroxyphenylacetaldehyde + Ammonia + Hydrogen peroxide (R04300, EC 1.4.3.21). Catalysed by primary-amine oxidase: PHILAsVB114_06575.
* L-Tyrosine <=> 3-(4-Hydroxyphenyl)pyruvate. L-Tyrosine + 2-Oxoglutarate <=> 3-(4-Hydroxyphenyl)pyruvate + L-Glutamate (R00734, EC 2.6.1.1, 2.6.1.9). Catalysed by aspartate aminotransferase: PHILAsVB114_01130; histidinol-phosphate aminotransferase: PHILAsVB114_04030.
* Coniferyl alcohol <=> Guaiacyl lignin (R02596, EC 1.11.1.21). Catalysed by catalase-peroxidase: PHILAsVB114_05290.
* 4-Coumaryl alcohol <=> p-Hydroxyphenyl lignin (R04007, EC 1.11.1.21). Catalysed by catalase-peroxidase: PHILAsVB114_05290.
* Isopentenyl diphosphate + Geranyl diphosphate <=> 2-cis,6-trans-Farnesyl diphosphate. Geranyl diphosphate + Isopentenyl diphosphate <=> 2-cis,6-trans-Farnesyl diphosphate + Diphosphate (R08528, EC 2.5.1.68). Catalysed by short-chain Z-isoprenyl diphosphate synthase: PHILAsVB114_01055.
* Dimethylallyl diphosphate <=> tRNA containing 6-isopentenyladenosine. Dimethylallyl diphosphate + tRNA adenine <=> Diphosphate + tRNA containing 6-isopentenyladenosine (R01122, EC 2.5.1.75). Catalysed by tRNA dimethylallyltransferase: PHILAsVB114_02710.
* Dimethylallyl diphosphate <=> 1-Hydroxy-2-methyl-2-butenyl 4-diphosphate. Dimethylallyl diphosphate + 2 Oxidized ferredoxin + H2O <=> 1-Hydroxy-2-methyl-2-butenyl 4-diphosphate + 2 Reduced ferredoxin + 2 H+ (R08210, EC 1.17.7.4). Catalysed by 4-hydroxy-3-methylbut-2-en-1-yl diphosphate reductase: PHILAsVB114_01085.
* 2-Oxoglutarate <=> Succinyl-CoA. 2-Oxoglutarate + CoA + NAD+ <=> Succinyl-CoA + CO2 + NADH + H+ (R08549, EC 1.2.1.105). Catalysed by dihydrolipoyl dehydrogenase: PHILAsVB114_02965; multifunctional 2-oxoglutarate metabolism enzyme: kgd (PHILAsVB114_06035).
* L-Glutamate <=> 2-Oxoglutarate. 2 L-Glutamate + NADP+ <=> L-Glutamine + 2-Oxoglutarate + NADPH + H+ (R00114, EC 1.4.1.13). Catalysed by glutamate synthase (NADPH) large chain: PHILAsVB114_03960; glutamate synthase (NADPH) small chain: gltD (PHILAsVB114_03955).
* L-Glutamate <=> L-Glutamyl 5-phosphate. ATP + L-Glutamate <=> ADP + L-Glutamyl 5-phosphate (R00239, EC 2.7.2.11). Catalysed by glutamate 5-kinase: PHILAsVB114_02235.
* L-Glutamate <=> N-Acetyl-L-glutamate. Acetyl-CoA + L-Glutamate <=> CoA + N-Acetyl-L-glutamate (R00259, EC 2.3.1.1). Catalysed by amino-acid N-acetyltransferase: PHILAsVB114_06475; glutamate N-acetyltransferase / amino-acid N-acetyltransferase: PHILAsVB114_03710.
* N-Acetyl-L-glutamate <=> N-Acetyl-L-glutamate 5-phosphate. ATP + N-Acetyl-L-glutamate <=> ADP + N-Acetyl-L-glutamate 5-phosphate (R02649, EC 2.7.2.8). Catalysed by acetylglutamate kinase: PHILAsVB114_03705.
* Heme <=> Heme O. Heme + H2O + trans,trans-Farnesyl diphosphate <=> Heme O + Diphosphate (R07411, EC 2.5.1.141). Catalysed by heme o synthase: PHILAsVB114_06560.
* Heme O <=> Heme A. Heme O + H2O + 2 Acceptor <=> Heme A + 2 Reduced acceptor (R07412, EC 1.17.99.9). Catalysed by heme a synthase: PHILAsVB114_03815.
* 3-Phospho-D-glycerate <=> 3-Phospho-D-glyceroyl phosphate. ATP + 3-Phospho-D-glycerate <=> ADP + 3-Phospho-D-glyceroyl phosphate (R01512, EC 2.7.2.3). Catalysed by phosphoglycerate kinase: PHILAsVB114_03850.
* L-Serine <=> O-Phospho-L-serine. O-Phospho-L-serine + H2O <=> L-Serine + Orthophosphate (R00582, EC 3.1.3.3). Catalysed by phosphoserine phosphatase: PHILAsVB114_03385.
* O-Phospho-L-serine <=> 3-Phosphonooxypyruvate. O-Phospho-L-serine + 2-Oxoglutarate <=> 3-Phosphonooxypyruvate + L-Glutamate (R04173, EC 2.6.1.52). Catalysed by phosphoserine aminotransferase: PHILAsVB114_00815.
* L-Homocysteine <=> L-Methionine. 5-Methyltetrahydrofolate + L-Homocysteine <=> Tetrahydrofolate + L-Methionine (R00946, EC 2.1.1.13). Catalysed by 5-methyltetrahydrofolate--homocysteine methyltransferase: PHILAsVB114_04885, PHILAsVB114_05525.
* 2-(2'-Methylthio)ethylmalic acid <=> 3-(2'-Methylthio)ethylmalic acid (R08620, EC 4.2.1.170). Catalysed by 3-isopropylmalate/(R)-2-methylmalate dehydratase large subunit: PHILAsVB114_02555.
* 2-Oxo-5-methylthiopentanoic acid <=> Homomethionine. 2-Oxo-5-methylthiopentanoic acid + L-Amino acid <=> Homomethionine + 2-Oxo acid (R08622, EC 2.6.1.-). Catalysed by branched-chain amino acid aminotransferase: PHILAsVB114_02300, PHILAsVB114_03110.
* 2-Phospho-D-glycerate <=> Phosphoenolpyruvate. 2-Phospho-D-glycerate <=> Phosphoenolpyruvate + H2O (R00658, EC 4.2.1.11). Catalysed by enolase 1/2/3: PHILAsVB114_00990.
* 2-Phospho-D-glycerate <=> 3-Phospho-D-glycerate (R01518, EC 5.4.2.11). Catalysed by 2,3-bisphosphoglycerate-dependent phosphoglycerate mutase: PHILAsVB114_00680.
* Ammonia <=> L-Glutamine. L-Glutamine + H2O <=> L-Glutamate + Ammonia (R00256, EC 3.5.1.2, 6.3.5.5). Catalysed by carbamoyl-phosphate synthase large subunit: PHILAsVB114_03305; carbamoyl-phosphate synthase small subunit: PHILAsVB114_03300; phosphoribosylformylglycinamidine synthase subunit PurQ / glutaminase: PHILAsVB114_00430.
* L-Proline <=> (S)-1-Pyrroline-5-carboxylate. L-Proline + NAD+ <=> (S)-1-Pyrroline-5-carboxylate + NADH + H+ (R01248, EC 1.5.1.2). Catalysed by pyrroline-5-carboxylate reductase: PHILAsVB114_06450.
* L-Proline <=> (S)-1-Pyrroline-5-carboxylate. L-Proline + NADP+ <=> (S)-1-Pyrroline-5-carboxylate + NADPH + H+ (R01251, EC 1.5.1.2). Catalysed by pyrroline-5-carboxylate reductase: PHILAsVB114_06450.
* ATP + Glycerol <=> ADP + sn-Glycerol 3-phosphate (R00847, EC 2.7.1.30). Catalysed by glycerol kinase: PHILAsVB114_04655, PHILAsVB114_05315.
* Links D-Glyceraldehyde and D-Glycerate. D-Glyceraldehyde + NAD+ + H2O <=> D-Glycerate + NADH + H+ (R01752, EC 1.2.1.3). Catalysed by aldehyde dehydrogenase (NAD+): PHILAsVB114_01615.
* Phosphatidate <=> CDP-diacylglycerol. CTP + Phosphatidate <=> Diphosphate + CDP-diacylglycerol (R01799, EC 2.7.7.41). Catalysed by phosphatidate cytidylyltransferase: PHILAsVB114_02335.
* Phosphatidate <=> 1-Acyl-sn-glycerol 3-phosphate. Phosphatidate + CoA <=> 1-Acyl-sn-glycerol 3-phosphate + Acyl-CoA (R02241, EC 2.3.1.51). Catalysed by 1-acyl-sn-glycerol-3-phosphate acyltransferase: PHILAsVB114_02855.
* 1,2-Diacyl-sn-glycerol <=> Phosphatidate. ATP + 1,2-Diacyl-sn-glycerol <=> ADP + Phosphatidate (R02240, EC 2.7.1.107). Catalysed by diacylglycerol kinase (ATP): PHILAsVB114_03525.
* ADP <=> ATP. ATP + NDP <=> ADP + Nucleoside triphosphate (R00331, EC 2.7.4.6). Catalysed by nucleoside-diphosphate kinase: PHILAsVB114_02185.
* L-Glutamate 5-semialdehyde <=> L-Glutamyl 5-phosphate. L-Glutamate 5-semialdehyde + Orthophosphate + NADP+ <=> L-Glutamyl 5-phosphate + NADPH + H+ (R03313, EC 1.2.1.41). Catalysed by glutamate-5-semialdehyde dehydrogenase: PHILAsVB114_02245.
* N-Acetyl-L-glutamate 5-semialdehyde <=> N-Acetyl-L-glutamate 5-phosphate. N-Acetyl-L-glutamate 5-semialdehyde + Orthophosphate + NADP+ <=> N-Acetyl-L-glutamate 5-phosphate + NADPH + H+ (R03443, EC 1.2.1.38). Catalysed by N-acetyl-gamma-glutamyl-phosphate reductase: PHILAsVB114_03715.
* N-Methylputrescine <=> 1-Methylpyrrolinium. N-Methylputrescine + Oxygen + H+ <=> 1-Methylpyrrolinium + Hydrogen peroxide + Ammonia (R04027, EC 1.4.3.21). Catalysed by primary-amine oxidase: PHILAsVB114_06575.
* sn-Glycerol 3-phosphate <=> Glycerone phosphate. sn-Glycerol 3-phosphate + FAD <=> Glycerone phosphate + FADH2 (R00848, EC 1.1.5.3). Catalysed by glycerol-3-phosphate dehydrogenase: PHILAsVB114_04660, PHILAsVB114_05310.
* D-Ribulose 5-phosphate <=> D-Xylulose 5-phosphate (R01529, EC 5.1.3.1). Catalysed by ribulose-phosphate 3-epimerase: PHILAsVB114_03370.
* 2-Polyprenyl-6-methoxy-1,4-benzoquinone <=> 2-Polyprenyl-3-methyl-6-methoxy-1,4-benzoquinone. 2-Polyprenyl-6-methoxy-1,4-benzoquinone + S-Adenosyl-L-methionine <=> 2-Polyprenyl-3-methyl-6-methoxy-1,4-benzoquinone + S-Adenosyl-L-homocysteine (R08774). Catalysed by demethylmenaquinone methyltransferase / 2-methoxy-6-polyprenyl-1,4-benzoquinol methylase: PHILAsVB114_06340.
* D-Fructose 6-phosphate <=> D-Fructose 1,6-bisphosphate. ATP + D-Fructose 6-phosphate <=> ADP + D-Fructose 1,6-bisphosphate (R00756, EC 2.7.1.11). Catalysed by ATP-dependent phosphofructokinase / diphosphate-dependent phosphofructokinase: PHILAsVB114_04280.
* D-Fructose 1,6-bisphosphate <=> Glycerone phosphate + D-Glyceraldehyde 3-phosphate (R01068, EC 4.1.2.13). Catalysed by fructose-bisphosphate aldolase, class II: PHILAsVB114_00400.
* D-Glyceraldehyde 3-phosphate <=> Glycerone phosphate (R01015, EC 5.3.1.1). Catalysed by triosephosphate isomerase (TIM): PHILAsVB114_03845.
* D-Glyceraldehyde 3-phosphate <=> 3-Phospho-D-glyceroyl phosphate. D-Glyceraldehyde 3-phosphate + Orthophosphate + NAD+ <=> 3-Phospho-D-glyceroyl phosphate + NADH + H+ (R01061, EC 1.2.1.12). Catalysed by glyceraldehyde 3-phosphate dehydrogenase (phosphorylating): PHILAsVB114_03855.
* D-Glyceraldehyde 3-phosphate + D-Fructose 6-phosphate <=> D-Erythrose 4-phosphate + D-Xylulose 5-phosphate. D-Fructose 6-phosphate + D-Glyceraldehyde 3-phosphate <=> D-Erythrose 4-phosphate + D-Xylulose 5-phosphate (R01067, EC 2.2.1.1). Catalysed by transketolase: PHILAsVB114_02005, PHILAsVB114_02010, PHILAsVB114_03820.
* D-Glyceraldehyde 3-phosphate + Sedoheptulose 7-phosphate <=> D-Xylulose 5-phosphate + D-Ribose 5-phosphate. Sedoheptulose 7-phosphate + D-Glyceraldehyde 3-phosphate <=> D-Ribose 5-phosphate + D-Xylulose 5-phosphate (R01641, EC 2.2.1.1). Catalysed by transketolase: PHILAsVB114_02005, PHILAsVB114_02010, PHILAsVB114_03820.
* D-Ribose 5-phosphate <=> 5-Phospho-alpha-D-ribose 1-diphosphate. ATP + D-Ribose 5-phosphate <=> AMP + 5-Phospho-alpha-D-ribose 1-diphosphate (R01049, EC 2.7.6.1). Catalysed by ribose-phosphate pyrophosphokinase: PHILAsVB114_00955.
* D-Ribose 5-phosphate <=> D-Ribulose 5-phosphate (R01056, EC 5.3.1.6). Catalysed by ribose 5-phosphate isomerase B: PHILAsVB114_02125.
* D-Glyceraldehyde 3-phosphate + Sedoheptulose 7-phosphate <=> D-Erythrose 4-phosphate + D-Fructose 6-phosphate. Sedoheptulose 7-phosphate + D-Glyceraldehyde 3-phosphate <=> D-Erythrose 4-phosphate + D-Fructose 6-phosphate (R08575, EC 2.2.1.2). Catalysed by transaldolase: PHILAsVB114_03825.
* D-Fructose 6-phosphate <=> D-Fructose 1,6-bisphosphate. D-Fructose 1,6-bisphosphate + H2O <=> D-Fructose 6-phosphate + Orthophosphate (R00762, EC 3.1.3.11). Catalysed by fructose-1,6-bisphosphatase II: PHILAsVB114_05730.
* D-Fructose 6-phosphate <=> D-Fructose 1,6-bisphosphate. Diphosphate + D-Fructose 6-phosphate <=> Orthophosphate + D-Fructose 1,6-bisphosphate (R00764, EC 2.7.1.90). Catalysed by ATP-dependent phosphofructokinase / diphosphate-dependent phosphofructokinase: PHILAsVB114_04280.
* L-2-Aminoadipate <=> 2-Oxoadipate. L-2-Aminoadipate + 2-Oxoglutarate <=> 2-Oxoadipate + L-Glutamate (R01939, EC 2.6.1.39). Catalysed by 2-aminoadipate transaminase: PHILAsVB114_06860.
* 2-Oxoadipate <=> Glutaryl-CoA. 2-Oxoadipate + CoA + NAD+ <=> Glutaryl-CoA + CO2 + NADH + H+ (R01933, EC 1.2.1.-). Catalysed by dihydrolipoyl dehydrogenase: PHILAsVB114_02965.
* Indole <=> L-Tryptophan. L-Serine + Indole <=> L-Tryptophan + H2O (R00674, EC 4.2.1.20). Catalysed by tryptophan synthase alpha chain: PHILAsVB114_03985; tryptophan synthase beta chain: PHILAsVB114_03990.
* Propanoyl-CoA <=> (S)-Methylmalonyl-CoA. ATP + Propanoyl-CoA + HCO3- <=> ADP + Orthophosphate + (S)-Methylmalonyl-CoA (R01859, EC 6.4.1.3). Catalysed by acetyl-CoA/propionyl-CoA/long-chain acyl-CoA carboxylase, biotin carboxylase, biotin carboxyl carrier protein: PHILAsVB114_01635; acetyl-CoA/propionyl-CoA carboxylase carboxyl transferase subunit: PHILAsVB114_05240; propionyl-CoA/long-chain acyl-CoA carboxylase carboxyl transferase subunit: PHILAsVB114_01650.
* Prephenate <=> 3-(4-Hydroxyphenyl)pyruvate. Prephenate + NAD+ <=> 3-(4-Hydroxyphenyl)pyruvate + CO2 + NADH + H+ (R01728, EC 1.3.1.12). Catalysed by prephenate dehydrogenase: PHILAsVB114_03590.
* Isocitrate <=> Oxalosuccinate. Isocitrate + NADP+ <=> Oxalosuccinate + NADPH + H+ (R01899, EC 1.1.1.42). Catalysed by isocitrate dehydrogenase: PHILAsVB114_01535.
* Oxalosuccinate <=> 2-Oxoglutarate. Oxalosuccinate <=> 2-Oxoglutarate + CO2 (R00268, EC 1.1.1.42). Catalysed by isocitrate dehydrogenase: PHILAsVB114_01535.
* (S)-Malate <=> Fumarate. (S)-Malate <=> Fumarate + H2O (R01082, EC 4.2.1.2). Catalysed by fumarate hydratase, class I: PHILAsVB114_01070.
* alpha-D-Glucose 6-phosphate <=> beta-D-Glucose 6-phosphate (R02739, EC 5.3.1.9). Catalysed by glucose-6-phosphate isomerase: PHILAsVB114_03830.
* alpha-D-Glucose 6-phosphate <=> beta-D-Fructose 6-phosphate (R02740, EC 5.3.1.9). Catalysed by glucose-6-phosphate isomerase: PHILAsVB114_03830.
* alpha-D-Glucose 6-phosphate <=> D-Fructose 6-phosphate (R13199, EC 5.3.1.9). Catalysed by glucose-6-phosphate isomerase: PHILAsVB114_03830.
* D-Glucose 6-phosphate <=> D-Glucose. ATP + D-Glucose <=> ADP + D-Glucose 6-phosphate (R00299, EC 2.7.1.2). Catalysed by glucokinase: PHILAsVB114_02845.
* D-Glucose 6-phosphate <=> D-Fructose 6-phosphate (R00771, EC 5.3.1.9). Catalysed by glucose-6-phosphate isomerase: PHILAsVB114_03830.
* D-Glucose 6-phosphate <=> 1D-myo-Inositol 3-phosphate (R07324, EC 5.5.1.4). Catalysed by myo-inositol-1-phosphate synthase: PHILAsVB114_02875.
* 1D-myo-Inositol 3-phosphate <=> myo-Inositol. 1D-myo-Inositol 3-phosphate + H2O <=> myo-Inositol + Orthophosphate (R01187, EC 3.1.3.25). Catalysed by myo-inositol-1(or 4)-monophosphatase: PHILAsVB114_04320.
* L-Homoserine <=> O-Succinyl-L-homoserine. Succinyl-CoA + L-Homoserine <=> CoA + O-Succinyl-L-homoserine (R01777, EC 2.3.1.46). Catalysed by homoserine O-acetyltransferase/O-succinyltransferase: PHILAsVB114_04390.
* O-Succinyl-L-homoserine <=> Succinate + L-Cystathionine. O-Succinyl-L-homoserine + L-Cysteine <=> L-Cystathionine + Succinate (R03260, EC 2.5.1.48). Catalysed by cystathionine gamma-synthase: PHILAsVB114_01945.
* Succinate <=> Succinyl-CoA. ATP + Succinate + CoA <=> ADP + Orthophosphate + Succinyl-CoA (R00405, EC 6.2.1.5). Catalysed by succinyl-CoA synthetase alpha subunit: PHILAsVB114_01500; succinyl-CoA synthetase beta subunit: PHILAsVB114_01495.
* Succinate <=> Fumarate. Quinone + Succinate <=> Hydroquinone + Fumarate (R02164, EC 1.3.5.1). Catalysed by succinate dehydrogenase flavoprotein subunit: PHILAsVB114_00110; succinate dehydrogenase iron-sulfur subunit: PHILAsVB114_00115.
* L-Threonine <=> Glycine. L-Threonine <=> Glycine + Acetaldehyde (R00751, EC 4.1.2.48). Catalysed by threonine aldolase: PHILAsVB114_04265.
* beta-Citronellol <=> (R)-(+)-Citronellal. beta-Citronellol + NAD+ <=> (R)-(+)-Citronellal + NADH + H+ (R10125, EC 1.1.1.-). Catalysed by citronellol/citronellal dehydrogenase: PHILAsVB114_02895.
* Aminofructose 6-phosphate <=> Iminoerythrose 4-phosphate. Aminofructose 6-phosphate + D-Ribose 5-phosphate <=> Iminoerythrose 4-phosphate + Sedoheptulose 7-phosphate (R06590, EC 2.2.1.1). Catalysed by transketolase: PHILAsVB114_02005, PHILAsVB114_02010, PHILAsVB114_03820.
* Cadaverine <=> 5-Aminopentanal. Cadaverine + H2O + Oxygen <=> 5-Aminopentanal + Ammonia + Hydrogen peroxide (R06740, EC 1.4.3.21). Catalysed by primary-amine oxidase: PHILAsVB114_06575.
* AMP <=> ADP. ATP + AMP <=> 2 ADP (R00127, EC 2.7.4.3). Catalysed by adenylate kinase: PHILAsVB114_01310.
* IMP <=> 1-(5'-Phosphoribosyl)-5-formamido-4-imidazolecarboxamide. IMP + H2O <=> 1-(5'-Phosphoribosyl)-5-formamido-4-imidazolecarboxamide (R01127, EC 3.5.4.10). Catalysed by phosphoribosylaminoimidazolecarboxamide formyltransferase / IMP cyclohydrolase: PHILAsVB114_01515.
* IMP <=> Xanthosine 5'-phosphate. IMP + NAD+ + H2O <=> Xanthosine 5'-phosphate + NADH + H+ (R01130, EC 1.1.1.205). Catalysed by IMP dehydrogenase: PHILAsVB114_01465, PHILAsVB114_01470.
* Xanthosine 5'-phosphate <=> Xanthine. Xanthosine 5'-phosphate + Diphosphate <=> Xanthine + 5-Phospho-alpha-D-ribose 1-diphosphate (R02142, EC 2.4.2.8). Catalysed by hypoxanthine phosphoribosyltransferase: PHILAsVB114_06530.
* Xanthosine <=> Xanthine. Xanthosine + Orthophosphate <=> Xanthine + alpha-D-Ribose 1-phosphate (R02297, EC 2.4.2.1). Catalysed by purine-nucleoside phosphorylase: PHILAsVB114_01630.
* Sulfate <=> Adenylyl sulfate. ATP + Sulfate <=> Diphosphate + Adenylyl sulfate (R00529, EC 2.7.7.4). Catalysed by bifunctional enzyme CysN/CysC: PHILAsVB114_04635; sulfate adenylyltransferase subunit 2: PHILAsVB114_04640.
* Ethanol <=> Acetaldehyde. Ethanol + NADP+ <=> Acetaldehyde + NADPH + H+ (R00746, EC 1.1.1.2). Catalysed by alcohol dehydrogenase (NADP+): PHILAsVB114_03415.
* 5-Phosphoribosylamine <=> 5-Phospho-alpha-D-ribose 1-diphosphate. 5-Phosphoribosylamine + Diphosphate + L-Glutamate <=> L-Glutamine + 5-Phospho-alpha-D-ribose 1-diphosphate + H2O (R01072, EC 2.4.2.14). Catalysed by amidophosphoribosyltransferase: PHILAsVB114_00445.
* L-Leucine <=> 4-Methyl-2-oxopentanoate. L-Leucine + 2-Oxoglutarate <=> 4-Methyl-2-oxopentanoate + L-Glutamate (R01090, EC 2.6.1.42). Catalysed by branched-chain amino acid aminotransferase: PHILAsVB114_02300, PHILAsVB114_03110.
* alpha-D-Glucose <=> beta-D-Glucose (R01602, EC 5.1.3.3). Catalysed by aldose 1-epimerase: PHILAsVB114_00610.
* beta-D-Glucose <=> beta-D-Glucose 6-phosphate. ATP + beta-D-Glucose <=> ADP + beta-D-Glucose 6-phosphate (R01600, EC 2.7.1.2). Catalysed by glucokinase: PHILAsVB114_02845.
* Apo-[acyl-carrier protein] <=> Acyl-carrier protein. CoA + Apo-[acyl-carrier protein] <=> Adenosine 3',5'-bisphosphate + Acyl-carrier protein (R01625, EC 2.7.8.7). Catalysed by holo-[acyl-carrier protein] synthase: PHILAsVB114_01385.
* alpha-D-Glucose <=> alpha-D-Glucose 6-phosphate. ATP + alpha-D-Glucose <=> ADP + alpha-D-Glucose 6-phosphate (R01786, EC 2.7.1.2). Catalysed by glucokinase: PHILAsVB114_02845.
* N-Acetylornithine <=> N-Acetyl-L-glutamate 5-semialdehyde. N-Acetylornithine + 2-Oxoglutarate <=> N-Acetyl-L-glutamate 5-semialdehyde + L-Glutamate (R02283, EC 2.6.1.11). Catalysed by acetylornithine/N-succinyldiaminopimelate aminotransferase: PHILAsVB114_03700.
* 5-Phosphoribosylamine <=> 5'-Phosphoribosylglycinamide. ATP + 5-Phosphoribosylamine + Glycine <=> ADP + Orthophosphate + 5'-Phosphoribosylglycinamide (R04144, EC 6.3.4.13). Catalysed by phosphoribosylamine---glycine ligase: PHILAsVB114_00410.
* 5'-Phosphoribosylglycinamide <=> 5'-Phosphoribosyl-N-formylglycinamide. 10-Formyltetrahydrofolate + 5'-Phosphoribosylglycinamide <=> Tetrahydrofolate + 5'-Phosphoribosyl-N-formylglycinamide (R04325, EC 2.1.2.2). Catalysed by phosphoribosylglycinamide formyltransferase 1: PHILAsVB114_01510.
* 5'-Phosphoribosyl-N-formylglycinamide <=> 2-(Formamido)-N1-(5'-phosphoribosyl)acetamidine. ATP + 5'-Phosphoribosyl-N-formylglycinamide + L-Glutamine + H2O <=> ADP + Orthophosphate + 2-(Formamido)-N1-(5'-phosphoribosyl)acetamidine + L-Glutamate (R04463, EC 6.3.5.3). Catalysed by phosphoribosylformylglycinamidine synthase subunit PurS: PHILAsVB114_00425; phosphoribosylformylglycinamidine synthase subunit PurQ / glutaminase: PHILAsVB114_00430; phosphoribosylformylglycinamidine synthase subunit PurL: PHILAsVB114_00435.
* 2-(Formamido)-N1-(5'-phosphoribosyl)acetamidine <=> Aminoimidazole ribotide. ATP + 2-(Formamido)-N1-(5'-phosphoribosyl)acetamidine <=> ADP + Orthophosphate + Aminoimidazole ribotide (R04208, EC 6.3.3.1). Catalysed by phosphoribosylformylglycinamidine cyclo-ligase: PHILAsVB114_00450.
* Aminoimidazole ribotide <=> 5-Carboxyamino-1-(5-phospho-D-ribosyl)imidazole. ATP + Aminoimidazole ribotide + HCO3- <=> ADP + Orthophosphate + 5-Carboxyamino-1-(5-phospho-D-ribosyl)imidazole (R07404, EC 6.3.4.18). Catalysed by 5-(carboxyamino)imidazole ribonucleotide synthase: PHILAsVB114_01660.
* 5-Carboxyamino-1-(5-phospho-D-ribosyl)imidazole <=> 1-(5-Phospho-D-ribosyl)-5-amino-4-imidazolecarboxylate (R07405, EC 5.4.99.18). Catalysed by 5-(carboxyamino)imidazole ribonucleotide mutase: PHILAsVB114_01665.
* 1-(5-Phospho-D-ribosyl)-5-amino-4-imidazolecarboxylate <=> 1-(5'-Phosphoribosyl)-5-amino-4-(N-succinocarboxamide)-imidazole. ATP + 1-(5-Phospho-D-ribosyl)-5-amino-4-imidazolecarboxylate + L-Aspartate <=> ADP + Orthophosphate + 1-(5'-Phosphoribosyl)-5-amino-4-(N-succinocarboxamide)-imidazole (R04591, EC 6.3.2.6). Catalysed by phosphoribosylaminoimidazole-succinocarboxamide synthase: PHILAsVB114_00420.
* 1-(5'-Phosphoribosyl)-5-amino-4-(N-succinocarboxamide)-imidazole <=> 1-(5'-Phosphoribosyl)-5-amino-4-imidazolecarboxamide. 1-(5'-Phosphoribosyl)-5-amino-4-(N-succinocarboxamide)-imidazole <=> Fumarate + 1-(5'-Phosphoribosyl)-5-amino-4-imidazolecarboxamide (R04559, EC 4.3.2.2). Catalysed by adenylosuccinate lyase: PHILAsVB114_00415.
* 1-(5'-Phosphoribosyl)-5-amino-4-imidazolecarboxamide <=> 1-(5'-Phosphoribosyl)-5-formamido-4-imidazolecarboxamide. 10-Formyltetrahydrofolate + 1-(5'-Phosphoribosyl)-5-amino-4-imidazolecarboxamide <=> Tetrahydrofolate + 1-(5'-Phosphoribosyl)-5-formamido-4-imidazolecarboxamide (R04560, EC 2.1.2.3). Catalysed by phosphoribosylaminoimidazolecarboxamide formyltransferase / IMP cyclohydrolase: PHILAsVB114_01515.
* 2-Octaprenyl-6-methoxy-1,4-benzoquinone <=> 2-Octaprenyl-3-methyl-6-methoxy-1,4-benzoquinone. 2-Octaprenyl-6-methoxy-1,4-benzoquinone + S-Adenosyl-L-methionine <=> 2-Octaprenyl-3-methyl-6-methoxy-1,4-benzoquinone + S-Adenosyl-L-homocysteine (R04990). Catalysed by demethylmenaquinone methyltransferase / 2-methoxy-6-polyprenyl-1,4-benzoquinol methylase: PHILAsVB114_06340.
* Very-long-chain acyl-CoA <=> Very-long-chain alpha-carboxyacyl-CoA. ATP + Very-long-chain acyl-CoA + HCO3- <=> ADP + Orthophosphate + Very-long-chain alpha-carboxyacyl-CoA (R13256, EC 6.4.1.-). Catalysed by acetyl-CoA/propionyl-CoA/long-chain acyl-CoA carboxylase, biotin carboxylase, biotin carboxyl carrier protein: PHILAsVB114_01635; propionyl-CoA/long-chain acyl-CoA carboxylase carboxyl transferase subunit: PHILAsVB114_01650.
* Links Very-long-chain acyl-[acyl-carrier protein] and Very-long-chain trans-2-enoyl-[acyl-carrier protein]. Very-long-chain acyl-[acyl-carrier protein] + NAD+ <=> Very-long-chain trans-2-enoyl-[acyl-carrier protein] + NADH + H+ (R13265, EC 1.3.1.118). Catalysed by meromycolic acid enoyl-[acyl-carrier protein] reductase: PHILAsVB114_03750.
* Prephytoene diphosphate <=> all-trans-Phytoene + Diphosphate (R07270, EC 2.5.1.32). Catalysed by 15-cis-phytoene synthase: PHILAsVB114_04235.
* Enzyme N6-(dihydrolipoyl)lysine + NAD+ <=> Enzyme N6-(lipoyl)lysine + NADH + H+ (R07618, EC 1.8.1.4). Catalysed by dihydrolipoyl dehydrogenase: PHILAsVB114_02965.
* Long-chain acyl-[acyl-carrier protein] + NAD+ <=> Long-chain trans-2-enoyl-[acyl-carrier protein] + NADH + H+ (R13261, EC 1.3.1.118). Catalysed by meromycolic acid enoyl-[acyl-carrier protein] reductase: PHILAsVB114_03750.

## Other genes on the map
* PHILAsVB114_04770: N-carbamoylputrescine amidase [K12251; EC 3.5.1.53]

Name of this pathway: Biosynthesis of secondary metabolites - Candidatus Planktophila limnetica
KEGG pathway plim01110

## Modules complete in this genome
* Valine/isoleucine biosynthesis, pyruvate => valine / 2-oxobutanoate => isoleucine (M00019)
* Histidine biosynthesis, PRPP => histidine (M00026)
* Threonine biosynthesis, aspartate => homoserine => threonine (M00018)
* Lycopene biosynthesis, geranylgeranyl-PP => lycopene (M00097)
* Leucine biosynthesis, 2-oxoisovalerate => 2-oxoisocaproate (M00432)
